BbovisT2Bo (maureencarey/paradigm): Nucleotide Metabolism
Organism: an organism or community that the file does not name
6 reactions and 3 genes.
The model file names no subsystems; reactions are grouped by the subsystem or pathway that their identifiers have in BiGG, VMH, KEGG or MetaCyc, so a group may be only a fragment of its pathway.

1. Adenylate kinase (Inorganic triphosphate), EC 2.7.4.3
   AMP + Inorganic triphosphate → ADP + Diphosphate  (cytosol)
   Genes: BBOV_II007680-t26_1-p1

2. NTP2
   DATP + H2O → DADP + H+ + Phosphate  (cytosol)
   Genes: BBOV_III001450-t26_1-p1

3. DTTP nucleotidohydrolase, EC 3.6.1.39, 3.6.1.5
   DTTP + H2O → DTDP + H+ + Phosphate  (cytosol)
   Genes: BBOV_III001450-t26_1-p1

4. NTP8, EC 3.6.1.39
   DUTP + H2O → DUDP + H+ + Phosphate  (cytosol)
   Genes: BBOV_III001450-t26_1-p1

5. CTP synthase  NH3, EC 6.3.4.2
   ATP + Ammonium + UTP → ADP + CTP + 2 H+ + Phosphate  (cytosol)
   Genes: BBOV_II005340-t26_1-p1

6. NTP6, EC 3.6.1.15
   DCTP + H2O → DCDP + H+ + Phosphate  (cytosol)
   Genes: BBOV_III001450-t26_1-p1

Genes: BBOV_II007680-t26_1-p1, BBOV_III001450-t26_1-p1, BBOV_II005340-t26_1-p1